One subsystem of Published model iNJ661m, a genome-scale metabolic model of Mycobacterium tuberculosis H37Rv: 2 reactions and 2 genes.
The model file names no subsystems; reactions are grouped by the subsystem or pathway that their identifiers have in BiGG, VMH, KEGG or MetaCyc, so a group may be only a fragment of its pathway.

reaction | equation | compartment | EC | gene rule | PMID
L alanine dehydrogenase | L-Alanine + H2O + Nicotinamide-adenine-dinucleotide -> H + Nicotinamide-adenine-dinucleotide-reduced + Ammonium + Pyruvate | cytoplasm | 1.4.1.1 | ald | -
ornithine transacetylase | N2-Acetyl-L-ornithine + L-Glutamate <-> N-Acetyl-L-glutamate + Ornithine | cytoplasm | 2.3.1.35 | argJ | -

Genes: ald, argJ

Subsystem: Amino Acid Metabolism